One subsystem of Path2Models BMID000000141204, a genome-scale metabolic model of Staphylococcus epidermidis (strain ATCC 35984 / RP62A): 28 reactions and 40 genes.
The model assigns no subsystems; reactions are grouped by the KEGG pathway of their KEGG reaction, so a group may be only a fragment of its pathway. Arrows are two-way because the pipeline did not curate directions.

1. UDP-N-acetyl-D-glucosamine 2-epimerase, EC 3.2.1.-, 3.2.1.183, 5.1.3.14
   H2O + UDP-N-acetyl-alpha-D-glucosamine(2-) <=> H(+) + UDP + N-acetyl-alpha-D-mannosamine  (intracellular)
   Genes: SERP1717

2. N-Acetyl-D-glucosamine-6-phosphate amidohydrolase, EC 3.5.1.25
   H2O + N-acetyl-D-glucosamine 6-phosphate <=> acetate + 2-ammonio-2-deoxy-D-glucopyranose 6-phosphate(1-)  (intracellular)
   Genes: SERP0360 or MetaCyc_GJJB_380_MONOMER

3. L-glutamine:D-fructose-6-phosphate isomerase (deaminating), EC 2.6.1.16
   L-glutamine zwitterion + beta-D-fructofuranose 6-phosphate(2-) <=> 2-ammonio-2-deoxy-D-glucopyranose 6-phosphate(1-) + L-glutamate  (intracellular)
   Genes: SERP1760 or SERP0215 or SERP1797 or MetaCyc_GJJB_1829_MONOMER

4. D-glucosamine-6-phosphate aminohydrolase (ketol isomerizing), EC 3.5.99.6
   H2O + 2-ammonio-2-deoxy-D-glucopyranose 6-phosphate(1-) <=> NH4(+) + beta-D-fructofuranose 6-phosphate(2-)  (intracellular)
   Genes: SERP0215 or SERP1797 or SERP1760 or MetaCyc_GJJB_1425_MONOMER or MetaCyc_GJJB_235_MONOMER

5. alpha-D-Glucose 6-phosphate ketol-isomerase, EC 5.3.1.9
   beta-D-fructofuranose 6-phosphate(2-) <=> alpha-D-glucose 6-phosphate(2-)  (intracellular)
   Genes: SERP0550 or MetaCyc_GJJB_573_MONOMER

6. Protein-N(pai)-phosphohistidine:sugar N(pai)-phosphotransferase, EC 2.7.1.69
   2 H(+) + alpha-D-glucose 6-phosphate(2-) + Protein histidine <=> D-glucopyranose + Protein N(pi)-phospho-L-histidine  (intracellular)
   Genes: SERP0998

7. Protein-N(pai)-phosphohistidine:sugar N(pai)-phosphotransferase, EC 2.7.1.69
   2 H(+) + N-acetyl-beta-muramate 6-phosphate + Protein histidine <=> N-acetylmuramate + Protein N(pi)-phospho-L-histidine  (intracellular)
   Genes: SERP0998

8. Protein-N(pai)-phosphohistidine:sugar N(pai)-phosphotransferase, EC 2.7.1.69
   2 H(+) + 2-ammonio-2-deoxy-D-glucopyranose 6-phosphate(1-) + Protein histidine <=> 2-ammonio-2-deoxy-D-glucopyranose + Protein N(pi)-phospho-L-histidine  (intracellular)
   Genes: SERP2114

9. Protein-N(pai)-phosphohistidine:sugar N(pai)-phosphotransferase, EC 2.7.1.69
   2 H(+) + N-acetyl-D-glucosamine 6-phosphate + Protein histidine <=> N-acetyl-D-glucosamine + Protein N(pi)-phospho-L-histidine  (intracellular)
   Genes: SERP1290

10. alpha-D-Glucose 1-phosphate 1,6-phosphomutase, EC 5.4.2.10, 5.4.2.2, 5.4.2.5, 5.4.2.6, 5.4.2.8
   alpha-D-glucose 6-phosphate(2-) <=> alpha-D-glucose 1-phosphate(2-)  (intracellular)
   Genes: SERP2055 or MetaCyc_GJJB_2132_MONOMER

11. UTP:alpha-D-glucose-1-phosphate uridylyltransferase, EC 2.7.7.9
   H(+) + diphosphate(3-) + UDP-D-glucose(2-) <=> H(+) + UTP (3-) + alpha-D-glucose 1-phosphate(2-)  (intracellular)
   Genes: SERP2056 or MetaCyc_GJJB_1848_MONOMER or MetaCyc_GJJB_2133_MONOMER

12. UDP-glucose:alpha-D-galactose-1-phosphate uridylyltransferase, EC 2.7.7.12
   alpha-D-galactose 1-phosphate(2-) + UDP-D-glucose(2-) <=> alpha-D-glucose 1-phosphate(2-) + UDP-alpha-D-galactose  (intracellular)

13. UDP-glucose 4-epimerase, EC 5.1.3.2
   UDP-D-glucose(2-) <=> UDP-alpha-D-galactose  (intracellular)
   Genes: MetaCyc_GJJB_214_MONOMER

14. UTP:N-acetyl-alpha-D-glucosamine-1-phosphate uridylyltransferase, EC 2.7.7.23
   H(+) + diphosphate(3-) + UDP-N-acetyl-alpha-D-glucosamine(2-) <=> H(+) + UTP (3-) + N-acetyl-alpha-D-glucosamine 1-phosphate(2-)  (intracellular)
   Genes: SERP0137 or MetaCyc_GJJB_141_MONOMER

15. Acetyl-CoA:D-glucosamine-1-phosphate N-acetyltransferase, EC 2.3.1.157
   H(+) + CoA + N-acetyl-alpha-D-glucosamine 1-phosphate(2-) <=> acetyl-CoA(4-) + alpha-D-glucosamine 1-phosphate(1-)  (intracellular)
   Genes: SERP0137 or MetaCyc_GJJB_141_MONOMER

16. acetyl-CoA:D-glucosamine-6-phosphate N-acetyltransferase, EC 2.3.1.4
   H(+) + CoA + N-acetyl-D-glucosamine 6-phosphate <=> acetyl-CoA(4-) + 2-ammonio-2-deoxy-D-glucopyranose 6-phosphate(1-)  (intracellular)
   Genes: SERP0360

17. D-Glucosamine 1-phosphate 1,6-phosphomutase, EC 5.4.2.10, 5.4.2.2
   alpha-D-glucosamine 1-phosphate(1-) <=> 2-ammonio-2-deoxy-D-glucopyranose 6-phosphate(1-)  (intracellular)
   Genes: SERP1762 or MetaCyc_GJJB_1831_MONOMER

18. ATP:alpha-D-glucose 6-phosphotransferase, EC 2.7.1.1, 2.7.1.2
   H(+) + alpha-D-glucose 6-phosphate(2-) + ADP <=> ATP + alpha-D-glucose  (intracellular)
   Genes: SERP1112

19. Polyphosphate:D-glucose 6-phosphotransferase, EC 2.7.1.63
   an oligophosphate + alpha-D-glucose <=> an oligophosphate + alpha-D-glucose 6-phosphate(2-)  (intracellular)
   Genes: SERP1112

20. ATP:D-fructose 6-phosphotransferase, EC 2.7.1.1, 2.7.1.4
   H(+) + ADP + beta-D-fructofuranose 6-phosphate(2-) <=> beta-D-fructofuranose + ATP  (intracellular)
   Genes: SERP1494 or MetaCyc_GJJB_1558_MONOMER

21. D-mannose-6-phosphate aldose-ketose-isomerase, EC 5.3.1.8
   beta-D-fructofuranose 6-phosphate(2-) <=> D-mannopyranose 6-phosphate(2-)  (intracellular)
   Genes: SERP1752 or SERP2261 or MetaCyc_GJJB_1821_MONOMER or MetaCyc_GJJB_2338_MONOMER

22. D-mannose 6-phosphate 1,6-phosphomutase, EC 5.4.2.8
   alpha-D-mannose 1-phosphate(2-) <=> D-mannopyranose 6-phosphate(2-)  (intracellular)
   Genes: MetaCyc_GJJB_2132_MONOMER

23. UDP-N-acetyl-D-glucosamine 2-epimerase, EC 5.1.3.14
   UDP-N-acetyl-alpha-D-glucosamine(2-) <=> UDP-N-acetyl-alpha-D-mannosamine  (intracellular)
   Genes: SERP1717 or MetaCyc_GJJB_1786_MONOMER

24. Phosphoenolpyruvate:UDP-N-acetyl-D-glucosamine 1-carboxyvinyl-transferase, EC 2.5.1.7
   UDP-N-acetyl-alpha-D-glucosamine(2-) + phosphoenolpyruvate <=> UDP-N-acetyl-3-O-(1-carboxylatovinyl)-alpha-D-glucosamine + phosphate  (intracellular)
   Genes: SERP1706 or SERP1731 or MetaCyc_GJJB_1775_MONOMER or MetaCyc_GJJB_1800_MONOMER

25. UDP-N-acetylmuramate:NADP+ oxidoreductase, EC 1.1.1.158
   H(+) + NADH(2-) + UDP-N-acetyl-3-O-(1-carboxylatovinyl)-alpha-D-glucosamine <=> UDP-N-acetyl-alpha-D-muramate + NAD(+)  (intracellular)
   Genes: SERP0405

26. UDP-N-acetylmuramate:NADP+ oxidoreductase, EC 1.1.1.158
   H(+) + UDP-N-acetyl-3-O-(1-carboxylatovinyl)-alpha-D-glucosamine + NADPH <=> NADP(+) + UDP-N-acetyl-alpha-D-muramate  (intracellular)
   Genes: SERP0405 or MetaCyc_GJJB_425_MONOMER

27. N-acetylmuramate 6-phosphate hydro-lyase (N-acetyl-D-glucosamine 6-phosphate forming), EC 4.2.1.126
   (R)-lactate + N-acetyl-D-glucosamine 6-phosphate <=> N-acetyl-beta-muramate 6-phosphate + H2O  (intracellular)
   Genes: SERP1899 or MetaCyc_GJJB_1977_MONOMER

28. GTP:alpha-D-mannose-1-phosphate guanylyltransferase, EC 2.7.7.13
   H(+) + GTP + alpha-D-mannose 1-phosphate(2-) <=> diphosphate(3-) + GDP-alpha-D-mannose  (intracellular)
   Genes: MetaCyc_GJJB_2133_MONOMER

Genes: SERP0998, SERP0550, MetaCyc_GJJB_573_MONOMER, SERP2055, MetaCyc_GJJB_2132_MONOMER, SERP1112, SERP2056, MetaCyc_GJJB_1848_MONOMER, MetaCyc_GJJB_2133_MONOMER, SERP1494, MetaCyc_GJJB_1558_MONOMER, SERP1752, SERP2261, MetaCyc_GJJB_1821_MONOMER, MetaCyc_GJJB_2338_MONOMER, SERP1760, SERP0215, SERP1797, MetaCyc_GJJB_1829_MONOMER, SERP0137, MetaCyc_GJJB_141_MONOMER, SERP1717, MetaCyc_GJJB_1425_MONOMER, MetaCyc_GJJB_235_MONOMER, SERP0360, MetaCyc_GJJB_380_MONOMER, SERP1762, MetaCyc_GJJB_1831_MONOMER, MetaCyc_GJJB_1786_MONOMER, SERP1706, SERP1731, MetaCyc_GJJB_1775_MONOMER, MetaCyc_GJJB_1800_MONOMER, SERP0405, MetaCyc_GJJB_425_MONOMER, SERP1899, MetaCyc_GJJB_1977_MONOMER, SERP2114, SERP1290, MetaCyc_GJJB_214_MONOMER

Subsystem: Amino sugar and nucleotide sugar metabolism